A KEGG organism pathway
Organism: Salmonella enterica subsp. enterica serovar Tennessee (Prokaryotes > Bacteria > Enterobacteria > Salmonella)
Derived from the reference map by orthology, which does not show that the pathway is active here.

[Reactions]
  Trinitrotoluene => 4-Hydroxylamino-2,6-dinitrotoluene. Trinitrotoluene + 2 NADPH + 2 H+ <=> 4-Hydroxylamino-2,6-dinitrotoluene + 2 NADP+ + H2O (R08014, EC 1.-.-.-). Catalysed by nitroreductase: SEET0819_11495; nitroreductase / dihydropteridine reductase: SEET0819_09855; N-ethylmaleimide reductase: SEET0819_13840.
  2,4-Diamino-6-nitrotoluene <=> 2,4-Diamino-6-hydroxylaminotoluene (R08034, EC 1.12.99.6). Catalysed by hydrogenase large subunit: SEET0819_14355, SEET0819_15685, SEET0819_22740; hydrogenase small subunit: SEET0819_14360, SEET0819_15680, SEET0819_22755.
  Trinitrotoluene => 4-Hydroxylamino-2,6-dinitrotoluene. Trinitrotoluene + 2 NADH + 2 H+ <=> 4-Hydroxylamino-2,6-dinitrotoluene + 2 NAD+ + H2O (R08017, EC 1.-.-.-). Catalysed by nitroreductase: SEET0819_11495; nitroreductase / dihydropteridine reductase: SEET0819_09855; N-ethylmaleimide reductase: SEET0819_13840.
  Trinitrotoluene => 2-Hydroxylamino-4,6-dinitrotoluene. Trinitrotoluene + 2 NADH + 2 H+ <=> 2-Hydroxylamino-4,6-dinitrotoluene + 2 NAD+ + H2O (R08042, EC 1.-.-.-). Catalysed by nitroreductase: SEET0819_11495; nitroreductase / dihydropteridine reductase: SEET0819_09855; N-ethylmaleimide reductase: SEET0819_13840.

The pathway described above: Nitrotoluene degradation - Salmonella enterica subsp. enterica serovar Tennessee
KEGG pathway senc00633
Class: Metabolism > Xenobiotics biodegradation and metabolism
